One subsystem of Path2Models BMID000000142565, a genome-scale metabolic model of Stanieria cyanosphaera (strain ATCC 29371 / PCC 7437): 8 reactions and 12 genes.
The model assigns no subsystems; reactions are grouped by the KEGG pathway of their KEGG reaction, so a group may be only a fragment of its pathway. Arrows are two-way because the pipeline did not curate directions.

1. ATP:D-glucose 6-phosphotransferase, EC 2.7.1.1, 2.7.1.2
   H(+) + beta-D-glucose 6-phosphate(2-) + ADP <-> ATP + D-glucopyranose  (intracellular)
   Genes: Sta7437_0965 or Sta7437_4492
   KEGG R00299

2. 1D-myo-inositol-3-phosphate lyase (isomerizing), EC 5.5.1.4
   beta-D-glucose 6-phosphate(2-) <-> 1D-myo-inositol 3-phosphate(2-)  (intracellular)
   Genes: Sta7437_4471
   KEGG R07324

3. 1D-myo-Inositol 3-phosphate phosphohydrolase, EC 3.1.3.25
   H2O + 1D-myo-inositol 3-phosphate(2-) <-> myo-inositol + phosphate  (intracellular)
   Genes: Sta7437_1440 or Sta7437_4315
   KEGG R01187

4. dTDP-6-deoxy-L-talose:NADP+ 4-oxidoreductase, EC 1.1.1.133, 1.1.1.134
   H(+) + dTDP-4-dehydro-6-deoxy-L-mannose(2-) + NADPH <-> NADP(+) + dTDP-6-deoxy-beta-L-mannose  (intracellular)
   Genes: Sta7437_2184 or Sta7437_2742
   KEGG R02776, R02777

5. dTDP-4-dehydro-6-deoxy-D-glucose 3,5-epimerase, EC 5.1.3.13
   dTDP-4-dehydro-6-deoxy-L-mannose(2-) <-> dTDP-4-dehydro-6-deoxy-alpha-D-glucose  (intracellular)
   Genes: Sta7437_2743
   KEGG R06514

6. dTDPglucose 4,6-hydro-lyase, EC 4.2.1.46
   H2O + dTDP-4-dehydro-6-deoxy-alpha-D-glucose <-> dTDP-alpha-D-glucose  (intracellular)
   Genes: Sta7437_2740 or Sta7437_2829
   KEGG R06513

7. dTTP:alpha-D-glucose-1-phosphate thymidylyltransferase, EC 2.7.7.24, 2.7.7.33
   H(+) + diphosphate(3-) + dTDP-alpha-D-glucose <-> H(+) + dTTP(3-) + alpha-D-glucose 1-phosphate(2-)  (intracellular)
   Genes: Sta7437_2741
   KEGG R02328

8. alpha-D-Glucose 1-phosphate 1,6-phosphomutase, EC 5.4.2.2, 5.4.2.5
   beta-D-glucose 6-phosphate(2-) <-> alpha-D-glucose 1-phosphate(2-)  (intracellular)
   Genes: Sta7437_0621
   KEGG R08639

Subsystem: Streptomycin biosynthesis